Lysine metabolism in Streptococcus agalactiae CCUG 44077
Subsystem of AGORA2 Streptococcus agalactiae CCUG 44077, a genome-scale metabolic model of Streptococcus agalactiae CCUG 44077, version 2.01. It holds 7 reactions and 5 genes.

1. Lysine biosynthesis AAA pathway 2/AcetylCoA to Lysine (ACCOALYS2)
   N2-Acetyl-L-aminoadipyl-delta-phosphate + NADPH → N2-Acetyl-L-aminoadipate semialdehyde + NADP+ + phosphate  (cytosol)
   Genes: WP_000542448.1 or SAG0070_RS114065

2. Acetyl-L,L-diaminopimelate aminotransferase (ACEDIPIT), EC 2.6.1.-
   2-Oxoglutarate + N6-Acetyl-LL-2,6-diaminoheptanedioate ⇌ N Acetyl L 2 amino 6 oxopimelate + L-glutamate  (cytosol)
   Genes: SAG0070_RS121040

3. N2-(D-1-carboxylethyl)-L-lysine:NADP+ oxidoreductase (L-lysine-forming) (CELYSOR)
   H2O + Lysopine + NADP+ ⇌ H+ + L-lysine + NADPH + Pyruvate  (cytosol)
   Genes: SAG0070_RS119530 or WP_001865901.1

4. dihydrodipicolinate synthase (DHDPS), EC 4.3.3.7
   L-Aspartate 4-semialdehyde + Pyruvate → 2,3-Dihydrodipicolinate + 2 H2O + H+  (cytosol)

5. dihydrodipicolinate reductase (NADPH) (DHDPRy), EC 1.3.1.26
   2,3-Dihydrodipicolinate + H+ + NADPH → NADP+ + 2,3,4,5-Tetrahydrodipicolinate  (cytosol)

6. 2,3,4,5-Tetrahydrodipicolinate conversion to L-2-Amino-6-oxopimelate (spontaneous) (L2A6OD2s)
   H2O + H+ + 2,3,4,5-Tetrahydrodipicolinate → L-2-Amino-6-oxopimelate  (cytosol)

7. L-2-Amino-6-oxopimelate conversion to 2,3,4,5-Tetrahydrodipicolinate (spontaneous) (L2A6ODs)
   L-2-Amino-6-oxopimelate → H2O + H+ + 2,3,4,5-Tetrahydrodipicolinate  (cytosol)